One subsystem of AGORA2 Klebsiella pneumoniae subsp pneumoniae HS11286, a genome-scale metabolic model of Klebsiella pneumoniae subsp pneumoniae HS11286, version 2.01: 25 reactions and 27 genes.
Reactions are grouped by the subsystem they have in other AGORA2 strains.

reaction | equation | compartment | EC | gene rule | PMID
1,4-beta-D-Glucan glucohydrolase | cellobiose + H2O → 2 D-glucose | cytoplasm | 3.2.1.21 | KPHS_43140 or KPHS_29390 or KPHS_41430 or KPHS_22300 | -
beta-glucosidase (methyl-alpha-D-glucoside) | H2O + alpha-Methyl-D-glucoside ⇌ D-glucose + methanol | cytoplasm | 3.2.1.21 | KPHS_43140 or KPHS_29390 or KPHS_41430 | -
beta-glucosidase | H2O + beta-Methylglucoside ⇌ D-glucose + methanol | cytoplasm | 3.2.1.21 | KPHS_41430 or KPHS_43140 or KPHS_29390 | -
Sucrose:sucrose 1F-beta-D-fructosyltransferase | 2 Sucrose ⇌ 1F-beta-D-Fructosylsucrose + D-glucose | cytoplasm | - | KPHS_18460 [YP_005226146.1] or KPHS_18460 | -
beta-glucoside kinase, cellobiose kinase | ATP + cellobiose → 6-Phospho-beta-D-glucosyl-(1,4)-D-glucose + ADP + H+ | cytoplasm | - | KPHS_19820 | -
beta-fructofuranosidase | H2O + Sucrose 6-phosphate → D-Fructose + D-Glucose 6-phosphate | cytoplasm | 3.2.1.26 | - | -
alpha,alpha-trehalose-phosphate synthase (UDP-forming) | D-Glucose 6-phosphate + UDPglucose → H+ + alpha,alpha-Trehalose 6-phosphate + UDP | cytoplasm | 2.4.1.15 | KPHS_34130 | -
trehalose-6-phosphate hydrolase | H2O + alpha,alpha-Trehalose 6-phosphate → D-Glucose 6-phosphate + D-glucose | cytoplasm | 3.2.1.93 | KPHS_04980 | -
trehalose-phosphatase | H2O + alpha,alpha-Trehalose 6-phosphate → phosphate + Trehalose | cytoplasm | 3.1.3.12 | KPHS_34140 or KPHS_34140 [YP_005227714.1] | -
maltose trehalose isomerase | Trehalose ⇌ Maltose | cytoplasm | 5.4.99.16 | KPHS_28030 | -
Amylomaltase (maltotriose) | Maltose + maltotriose → D-glucose + Maltotetraose | cytoplasm | 2.4.1.25 | KPHS_49380 | -
Amylomaltase (maltotetraose) | Maltose + Maltotetraose → D-glucose + maltopentaose | cytoplasm | 2.4.1.25 | KPHS_49380 | -
Amylomaltase (maltopentaose) | Maltose + maltopentaose → D-glucose + Maltohexaose | cytoplasm | 2.4.1.25 | KPHS_49380 | -
Amylomaltase (maltohexaose) | Maltose + Maltohexaose → D-glucose + maltoheptaose | cytoplasm | 2.4.1.25 | KPHS_49380 | -
Maltodextrin phosphorylase (maltoheptaose) | maltoheptaose + phosphate ⇌ D-Glucose 1-phosphate + Maltohexaose | cytoplasm | 2.4.1.1 | KPHS_49390 | -
3 phospho D glyceroyl phosphate alpha D glucose 1 phosphate 6 phosphotransferase | 3-Phospho-D-glyceroyl phosphate + D-Glucose 1-phosphate ⇌ 3-Phospho-D-glycerate + Alpha-D-Glucose 1,6-bisphosphate | cytoplasm | - | KPHS_46810 [YP_005228981.1] or KPHS_00440 or KPHS_00750 [YP_005224375.1] or KPHS_00750 or KPHS_31750 [YP_005227475.1] | -
Maltodextrin phosphorylase (maltopentaose) | maltopentaose + phosphate ⇌ D-Glucose 1-phosphate + Maltotetraose | cytoplasm | 2.4.1.1 | KPHS_49390 | -
Maltodextrin phosphorylase (maltohexaose) | Maltohexaose + phosphate ⇌ D-Glucose 1-phosphate + maltopentaose | cytoplasm | 2.4.1.1 | KPHS_49390 | -
Alpha-Glucosidase | H2O + Maltose → 2 D-glucose | cytoplasm | 3.2.1.20 | KPHS_16860 or KPHS_10820 [YP_005225382.1] or KPHS_10820 | -
maltose O-acetyltransferase | Acetyl-CoA + Maltose ⇌ Acetyl-maltose + CoA | cytoplasm | 2.3.1.79 | KPHS_11850 [YP_005225485.1] or KPHS_11850 | -
Alpha, Alpha-Trehalase | H2O + Trehalose → 2 D-glucose | cytoplasm | 3.2.1.28 | KPHS_33130 or KPHS_50240 or KPHS_50240 [YP_005229324.1] | -
glycogen synthase (ADPGlc) | ADP alpha-D-glucoside(2-) → ADP + Glycogen + H+ | cytoplasm | 2.4.1.21 | KPHS_49470 | -
glycogen phosphorylase | Glycogen + phosphate → D-Glucose 1-phosphate | cytoplasm | - | KPHS_49390 or KPHS_49460 [YP_005229246.1] or KPHS_49390 [YP_005229239.1] or KPHS_49460 | -
maltose-6-phosphate hydrolase | H2O + Maltose 6-phosphate → D-Glucose 6-phosphate + D-glucose | cytoplasm | 3.2.1.122 | KPHS_52580 [YP_005229558.1] or KPHS_52580 or KPHS_26220 or KPHS_51830 | -
UDPglucose Pyrophosphohydrolase | H2O + UDPglucose → D-Glucose 1-phosphate + 2 H+ + UMP | cytoplasm | 3.6.1.45, 3.6.1.8, 3.6.1.9 | KPHS_12090 | -

Subsystem: Starch and sucrose metabolism